AGORA2 Helicobacter pylori Hp P 1: Purine catabolism
Organism: Helicobacter pylori Hp P 1
12 reactions and 13 genes.
Reactions are grouped by the subsystem they have in other AGORA2 strains.

- 5-Hydroxyisourate + H2O <=> 5-Hydroxy-2-oxo-4-ureido-2,5-dihydro-1H-imidazole-5-carboxylate + H+ in the cytoplasm. 5-Hydroxyisourate amidohydrolase, encoded by AYS54_RS03870 or AYS54_RS02405 or WP_000406676.1 or WP_000924881.1.
- Adenosine + H2O + H+ => Inosine + Ammonium in the cytoplasm. Adenosine Deaminase (EC 3.5.4.4), encoded by WP_000087152.1.
- Inosine + phosphate <=> Hypoxanthine + alpha-D-Ribose 1-phosphate in the cytoplasm. Purine-Nucleoside Phosphorylase (Inosine) (EC 2.4.2.1, 2.4.2.15), encoded by AYS54_RS06850 or WP_000725385.1 or WP_000187668.1 or WP_000923011.1 or WP_000453286.1.
- Deoxyinosine + phosphate <=> 2-Deoxy-D-ribose 1-phosphate + Hypoxanthine in the cytoplasm. Purine-Nucleoside Phosphorylase (Deoxyinosine) (EC 2.4.2.1, 2.4.2.4), encoded by AYS54_RS06850 or WP_000725385.1 or WP_000187668.1 or WP_000923011.1.
- 2-deoxyadenosine + phosphate <=> 2-Deoxy-D-ribose 1-phosphate + Adenine in the cytoplasm. Purine-Nucleoside Phosphorylase (Deoxyadenosine) (EC 2.4.2.1), encoded by AYS54_RS06850 or WP_000187668.1 or WP_000725385.1 or WP_000923011.1.
- Deoxyguanosine + phosphate <=> 2-Deoxy-D-ribose 1-phosphate + Guanine in the cytoplasm. Purine-Nucleoside Phosphorylase (Deoxyguanosine) (EC 2.4.2.1, 2.4.2.4), encoded by AYS54_RS06850 or WP_000923011.1 or WP_000187668.1 or WP_000725385.1.
- Guanine + H2O + H+ => Ammonium + Xanthine in the cytoplasm. Guanine Deaminase (EC 3.5.4.3), encoded by WP_000087152.1.
- Diphosphate + Xanthosine 5-phosphate <=> 5-Phospho-alpha-D-ribose 1-diphosphate + Xanthine in the cytoplasm. Xanthine phosphoribosyltransferase, reversible (EC 2.4.2.22, 2.4.2.8), encoded by AYS54_RS04610.
- Guanosine + phosphate <=> Guanine + alpha-D-Ribose 1-phosphate in the cytoplasm. Purine-Nucleoside Phosphorylase (Guanosine) (EC 2.4.2.1, 2.4.2.15), encoded by AYS54_RS06850 or WP_000923011.1 or WP_000187668.1 or WP_000725385.1 or WP_000453286.1.
- Nebularine + phosphate <=> Purine + alpha-D-Ribose 1-phosphate in the cytoplasm. Purine nucleoside:orthophosphate ribosyltransferase, encoded by WP_000725385.1 or WP_000187668.1 or WP_000923011.1.
- 5-Ureido-4-imidazole carboxylate + H2O + 2 H+ <=> 4-Amino-5-imidazolecarboxylic acid + CO2 + Ammonium in the cytoplasm. 5-Ureido-4-imidazole carboxylate hydrolase, encoded by AYS54_RS01205 or WP_000827177.1.
- H2O + Ureidoglycine <=> Ammonium + (-)-Ureidoglycolate in the cytoplasm. Ureidoglycine aminohydrolase (EC 3.5.3.26), encoded by WP_000827177.1 or AYS54_RS01205.

Genes: AYS54_RS03870, AYS54_RS02405, WP_000406676.1, WP_000924881.1, WP_000087152.1, WP_000725385.1, WP_000187668.1, WP_000923011.1, AYS54_RS06850, WP_000453286.1, AYS54_RS01205, WP_000827177.1, AYS54_RS04610